One subsystem of bin16_IDBA_re-assembly_contigs.fa_assembly.RAST.mdl (vicru93/Community-scale-metabolic-modelling-in-AD), a genome-scale metabolic model of an organism or community that the file does not name: 7 reactions and 8 genes.
The model file names no subsystems; reactions are grouped by the subsystem or pathway that their identifiers have in BiGG, VMH, KEGG or MetaCyc, so a group may be only a fragment of its pathway.

1. CoA:apo-[acyl-carrier-protein] pantetheinephosphotransferase, EC 2.7.8.7, 2.7.8.-
   CoA + apo-ACP <=> Adenosine 3-5-bisphosphate + ACP  (cytosol)
   Genes: bin16_IDBA_re-assembly_contigs.fa_assembly.RAST.CDS.330 and bin16_IDBA_re-assembly_contigs.fa_assembly.RAST.CDS.330_mRNA
   Rhea 12071; KEGG R01625; MetaNetX MNXR107095, MNXR95403

2. ATP:pantothenate 4'-phosphotransferase, EC 2.7.1.33
   ATP + PAN => ADP + H+ + 4-phosphopantothenate  (cytosol)
   Genes: bin16_IDBA_re-assembly_contigs.fa_assembly.RAST.CDS.1415 and bin16_IDBA_re-assembly_contigs.fa_assembly.RAST.CDS.1415_mRNA
   Rhea 16374, 16376; KEGG R03018; MetaNetX MNXR103050, MNXR139165

3. ATP:pantothenate 4'-phosphotransferase, EC 2.7.1.33, 2.7.1.34
   ATP + Pantetheine => ADP + H+ + Phosphopantetheine  (cytosol)
   Genes: bin16_IDBA_re-assembly_contigs.fa_assembly.RAST.CDS.1415 and bin16_IDBA_re-assembly_contigs.fa_assembly.RAST.CDS.1415_mRNA
   Rhea 22475; KEGG R02971; MetaNetX MNXR141971, MNXR138055

4. ATP:pantetheine-4'-phosphate adenylyltransferase, EC 2.7.7.3
   ATP + Phosphopantetheine => PPi + Dephospho-CoA  (cytosol)
   Genes: bin16_IDBA_re-assembly_contigs.fa_assembly.RAST.CDS.1141_mRNA and bin16_IDBA_re-assembly_contigs.fa_assembly.RAST.CDS.1141
   Rhea 19804, 19802; KEGG R03035; MetaNetX MNXR95892, MNXR138056

5. ATP:dephospho-CoA 3'-phosphotransferase, EC 2.7.1.24
   ATP + Dephospho-CoA => ADP + CoA + H+  (cytosol)
   Genes: bin16_IDBA_re-assembly_contigs.fa_assembly.RAST.CDS.851 and bin16_IDBA_re-assembly_contigs.fa_assembly.RAST.CDS.851_mRNA
   Rhea 18246, 18248; KEGG R00130; MetaNetX MNXR97762

6. 2,3-Dihydroxy-3-methylbutanoate:NADP+ oxidoreductase (isomerizing), EC 1.1.1.86
   NADPH + H+ + ALCTT => NADP + 2,3-Dihydroxy-isovalerate  (cytosol)
   KEGG R03051; MetaNetX MNXR107913

7. 2,3-Dihydroxy-3-methylbutanoate hydro-lyase, EC 4.2.1.9
   2,3-Dihydroxy-isovalerate => H2O + 3-Methyl-2-oxobutanoate  (cytosol)
   Rhea 20939, 24810; KEGG R01209; MetaNetX MNXR106867

Genes: bin16_IDBA_re-assembly_contigs.fa_assembly.RAST.CDS.851, bin16_IDBA_re-assembly_contigs.fa_assembly.RAST.CDS.851_mRNA, bin16_IDBA_re-assembly_contigs.fa_assembly.RAST.CDS.1141_mRNA, bin16_IDBA_re-assembly_contigs.fa_assembly.RAST.CDS.1141, bin16_IDBA_re-assembly_contigs.fa_assembly.RAST.CDS.330, bin16_IDBA_re-assembly_contigs.fa_assembly.RAST.CDS.330_mRNA, bin16_IDBA_re-assembly_contigs.fa_assembly.RAST.CDS.1415, bin16_IDBA_re-assembly_contigs.fa_assembly.RAST.CDS.1415_mRNA

Subsystem: Pantothenate and CoA biosynthesis